Alanine, aspartate and glutamate metabolism in Enterococcus hirae (strain ATCC 9790 / DSM 20160 / JCM 8729 / LMG 6399 / NBRC 3181 / NCIMB 6459 / NCDO 1258)
Subsystem of Path2Models BMID000000142748, a genome-scale metabolic model of Enterococcus hirae (strain ATCC 9790 / DSM 20160 / JCM 8729 / LMG 6399 / NBRC 3181 / NCIMB 6459 / NCDO 1258). It holds 22 reactions and 17 genes.
The model assigns no subsystems; reactions are grouped by the KEGG pathway of their KEGG reaction, so a group may be only a fragment of its pathway. Arrows are two-way because the pipeline did not curate directions.

- H2O + L-glutamine zwitterion + 5-phosphoribosyl diphosphate ⇌ diphosphate(3-) + 5-phosphonato-D-ribosylaminium(1-) + L-glutamate in the intracellular. 5-phosphoribosylamine:diphosphate phospho-alpha-D-ribosyltransferase (glutamate-amidating) (EC 2.4.2.14), encoded by EHR_12920.
- H2O + 2 ATP + L-glutamine zwitterion + bicarbonate ⇌ 2 H(+) + carbamoyl phosphate(2-) + 2 ADP + L-glutamate + phosphate in the intracellular. hydrogen-carbonate:L-glutamine amido-ligase (ADP-forming, carbamate-phosphorylating) (EC 6.3.5.5), encoded by EHR_12115 or EHR_12120.
- H(+) + N-carbamoyl-L-aspartate(2-) + phosphate ⇌ carbamoyl phosphate(2-) + L-aspartate(1-) in the intracellular. carbamoyl-phosphate:L-aspartate carbamoyltransferase (EC 2.1.3.2), encoded by EHR_12130.
- H(+) + IMP(2-) + L-aspartate(1-) + GTP ⇌ 2 H(+) + GDP(2-) + N(6)-(1,2-dicarboxylatoethyl)-AMP(4-) + phosphate in the intracellular. IMP:L-aspartate ligase (GDP-forming) (EC 6.3.4.4), encoded by EHR_04815.
- AMP + fumarate(2-) ⇌ N(6)-(1,2-dicarboxylatoethyl)-AMP(4-) in the intracellular. N6-(1,2-dicarboxyethyl)AMP AMP-lyase (fumarate-forming) (EC 4.3.2.2), encoded by EHR_12950.
- H2O + ATP + L-glutamine zwitterion + L-aspartate(1-) ⇌ H(+) + diphosphate(3-) + AMP + L-asparagine zwitterion + L-glutamate in the intracellular. L-aspartate:L-glutamine amido-ligase (AMP-forming) (EC 6.3.5.4), encoded by EHR_10045 or EHR_07685.
- NH4(+) + L-aspartate(1-) ⇌ L-asparagine zwitterion + H2O in the intracellular. L-Asparagine amidohydrolase (EC 3.5.1.1, 3.5.1.38, 3.5.5.4), encoded by EHR_07685 or EHR_10045.
- H(+) + diphosphate(3-) + AMP + L-asparagine zwitterion ⇌ NH4(+) + ATP + L-aspartate(1-) in the intracellular. L-aspartate:ammonia ligase (AMP-forming) (EC 6.3.1.1, 6.3.5.4), encoded by EHR_07685 or EHR_10045.
- D-aspartate(1-) ⇌ L-aspartate(1-) in the intracellular. aspartate racemase (EC 5.1.1.13), encoded by EHR_10610.
- pyruvate + L-aspartate(1-) ⇌ L-alanine zwitterion + oxaloacetate in the intracellular. L-alanine:oxaloacetate aminotransferase (EC 2.6.1.12), encoded by EHR_13125.
- pyruvate + L-glutamate ⇌ 2-oxoglutarate + L-alanine zwitterion in the intracellular. L-Alanine:2-oxoglutarate aminotransferase (EC 2.6.1.2), encoded by EHR_13125.
- H(+) + NADH(2-) + 2-oxoglutarate + L-glutamine zwitterion ⇌ NAD(+) + 2 L-glutamate in the intracellular. L-glutamate:NAD+ oxidoreductase (transaminating) (EC 1.4.1.14), encoded by EHR_10045.
- H(+) + L-glutamine zwitterion + ADP + phosphate ⇌ NH4(+) + ATP + L-glutamate in the intracellular. L-Glutamate:ammonia ligase (ADP-forming) (EC 6.3.1.2), encoded by EHR_07850 or EHR_01360.
- H2O + L-glutamine zwitterion ⇌ NH4(+) + L-glutamate in the intracellular. L-Glutamine amidohydrolase (EC 1.4.1.13, 1.4.7.1, 3.5.1.2, 3.5.1.38, 4.3.3.6, 6.3.5.4, 6.3.5.5), encoded by EHR_01360 or EHR_07850.
- L-glutamine zwitterion + beta-D-fructofuranose 6-phosphate(2-) ⇌ 2-ammonio-2-deoxy-D-glucopyranose 6-phosphate(1-) + L-glutamate in the intracellular. L-glutamine:D-fructose-6-phosphate isomerase (deaminating) (EC 2.6.1.16), encoded by EHR_10685 or EHR_02485 or EHR_04030.
- H(+) + 2-oxoglutarate + L-glutamine zwitterion + NADPH ⇌ NADP(+) + 2 L-glutamate in the intracellular. L-Glutamate:NADP+ oxidoreductase (transaminating) (EC 1.4.1.13), encoded by EHR_10045.
- oxaloacetate + L-glutamate ⇌ 2-oxoglutarate + L-aspartate(1-) in the intracellular. L-Aspartate:2-oxoglutarate aminotransferase (EC 2.6.1.1), encoded by EHR_13125.
- 2 H(+) + succinate(2-) + NADPH ⇌ 4-oxobutanoate + H2O + NADP(+) in the intracellular. Succinate-semialdehyde:NADP+ oxidoreductase (EC 1.2.1.16, 1.2.1.79), encoded by EHR_06400.
- 2 H(+) + NADH(2-) + succinate(2-) ⇌ 4-oxobutanoate + H2O + NAD(+) in the intracellular. Succinate-semialdehyde:NAD+ oxidoreductase (EC 1.2.1.16, 1.2.1.24), encoded by EHR_06400.
- H2O + L-alanine zwitterion + NAD(+) ⇌ H(+) + NADH(2-) + NH4(+) + pyruvate in the intracellular. L-Alanine:NAD+ oxidoreductase (deaminating) (EC 1.4.1.1), encoded by EHR_13125.
- 3 H(+) + carbamoyl phosphate(2-) + 2 ADP + phosphate ⇌ CO(2) + NH4(+) + H2O + 2 ATP in the intracellular. Carbon-dioxide:ammonia ligase (ADP-forming,carbamate-phosphorylating) (EC 6.3.4.16), encoded by EHR_10230.
- pyruvate + glycine ⇌ L-alanine zwitterion + glyoxylate in the intracellular. L-Alanine:glyoxylate aminotransferase (EC 2.6.1.44), encoded by EHR_13125.

Genes: EHR_12920, EHR_12950, EHR_04815, EHR_12115, EHR_12120, EHR_12130, EHR_10045, EHR_07685, EHR_10610, EHR_13125, EHR_06400, EHR_07850, EHR_01360, EHR_10685, EHR_02485, EHR_04030, EHR_10230